# Streptomycin biosynthesis - Mesorhizobium sp. J8
KEGG pathway mesj00521
Organism: Mesorhizobium sp. J8 (Prokaryotes > Bacteria > Alphaproteobacteria > Mesorhizobium)
The steps and any description are KEGG's general ones. This genome's genes are matched to them by orthology.
Class: Metabolism > Biosynthesis of other secondary metabolites

Streptomycin is an aminocyclitol-aminoglycoside antibiotic produced by Streptomyces griseus. Streptomycin consists of aminocyclitol (streptidine), 6-deoxyhexose (streptose), and N-methyl-L-glucosamine moieties, which are formed by independent biosynthetic pathways. All of the moieties are derived from D-glucose. The streptidine moiety is synthesized via myo-inositol, which is then oxidized at C-1 and transaminated to give scyllo-inosamine. After phosphorylation, the compound is transamidinated by arginine. The same procedure is repeated at the C-3 position. The streptose moiety is made from D-glucose via a dTDP-glucose pathway. The exact biosynthetic route for the N-methyl-L-glucosamine moiety is unknown, though the biosynthetic gene cluster have been proposed.

[dTDP-L-Rha biosynthesis, Glc-1P => dTDP-L-Rha (module M00793, complete in this genome)]
(1) D-Glucose 1-phosphate => dTDP-glucose. dTTP + D-Glucose 1-phosphate <=> Diphosphate + dTDP-glucose (R02328, EC 2.7.7.24). Catalysed by glucose-1-phosphate thymidylyltransferase: MJ8_16640, MJ8_20000.
(2) dTDP-glucose => dTDP-4-oxo-6-deoxy-D-glucose. dTDP-glucose <=> dTDP-4-oxo-6-deoxy-D-glucose + H2O (R06513, EC 4.2.1.46). Catalysed by dTDP-glucose 4,6-dehydratase: MJ8_20020, MJ8_40680.
(3) dTDP-4-oxo-6-deoxy-D-glucose <=> dTDP-4-dehydro-beta-L-rhamnose (R06514, EC 5.1.3.13). Catalysed by dTDP-4-dehydrorhamnose 3,5-epimerase: MJ8_20010, MJ8_31260.
(4) dTDP-4-dehydro-beta-L-rhamnose => dTDP-L-rhamnose. dTDP-L-rhamnose + NADP+ <=> dTDP-4-dehydro-beta-L-rhamnose + NADPH + H+ (R02777, EC 1.1.1.133). Catalysed by dTDP-4-dehydrorhamnose reductase: MJ8_20030.

[Further reactions]
D-Glucose 1-phosphate <=> D-Glucose 6-phosphate (R08639, EC 5.4.2.2). Catalysed by phosphoglucomutase: MJ8_20320.
D-Glucose 6-phosphate <=> 1D-myo-Inositol 3-phosphate (R07324, EC 5.5.1.4). Catalysed by myo-inositol-1-phosphate synthase: MJ8_16670.
1D-myo-Inositol 3-phosphate => myo-Inositol. 1D-myo-Inositol 3-phosphate + H2O <=> myo-Inositol + Orthophosphate (R01187, EC 3.1.3.25). Catalysed by myo-inositol-1(or 4)-monophosphatase: MJ8_00750, MJ8_28220, MJ8_60030.
myo-Inositol => 2,4,6/3,5-Pentahydroxycyclohexanone. myo-Inositol + NAD+ <=> 2,4,6/3,5-Pentahydroxycyclohexanone + NADH + H+ (R01183, EC 1.1.1.18). Catalysed by myo-inositol 2-dehydrogenase / D-chiro-inositol 1-dehydrogenase: MJ8_02600, MJ8_02860.
D-Glucose => D-Glucose 6-phosphate. ATP + D-Glucose <=> ADP + D-Glucose 6-phosphate (R00299, EC 2.7.1.2). Catalysed by glucokinase: MJ8_00360.

[Compounds on the reference map, across all species]
D-Glucose; D-Glucose 6-phosphate; D-Glucose 1-phosphate; myo-Inositol; Streptomycin; dTDP-4-dehydro-beta-L-rhamnose; 2,4,6/3,5-Pentahydroxycyclohexanone; dTDP-glucose; Streptidine 6-phosphate; Streptomycin 6-phosphate; 1-Amino-1-deoxy-scyllo-inositol; Dihydrostreptomycin 6-phosphate; 1-Amino-1-deoxy-scyllo-inositol 4-phosphate; 1-Guanidino-1-deoxy-scyllo-inositol 4-phosphate; 1D-1-Guanidino-3-amino-1,3-dideoxy-scyllo-inositol; dTDP-L-rhamnose; dTDP-L-dihydrostreptose; 1D-myo-Inositol 3-phosphate; 1-Guanidino-1-deoxy-scyllo-inositol; 1D-1-Guanidino-1-deoxy-3-dehydro-scyllo-inositol; O-(1->4)-alpha-L-Dihydrostreptosyl-streptidine 6-phosphate; NDP-N-methyl-L-glucosamine; N1-Amidinostreptamine 6-phosphate; dTDP-4-oxo-6-deoxy-D-glucose

[Modules complete in this genome]
dTDP-L-Rha biosynthesis, Glc-1P => dTDP-L-Rha (M00793)

[Drugs]
Streptomycin (INN)

[Related pathways]
Polyketide sugar unit biosynthesis
